One subsystem of Model Exported from COBRA Toolbox (esig626/Metabolic_Networks), a genome-scale metabolic model of Homo sapiens: 22 reactions and 22 genes.

1. Adenylate kinase  mitochondrial, EC 2.7.4.3
   H+ + ATP C10H12N5O13P3 + AMP C10H12N5O7P <-> 2 ADP C10H12N5O10P2  (mitochondrion)
   Genes: AK4 or AK4 or AK2 or AK2 or AK2 or AK4

2. Adentylate kinase (GTP), EC 2.7.4.10, 2.7.4.4
   H+ + AMP C10H12N5O7P + GTP C10H12N5O14P3 <-> ADP C10H12N5O10P2 + GDP C10H12N5O11P2  (cytoplasm)
   Genes: AK5 or AK5

3. Adentylate kinase  GTP, EC 2.7.4.10, 2.7.4.4
   H+ + AMP C10H12N5O7P + GTP C10H12N5O14P3 <-> ADP C10H12N5O10P2 + GDP C10H12N5O11P2  (mitochondrion)
   Genes: AK3

4. Nucleoside-diphosphate kinase (ATP:GDP), mitochondrial, EC 2.7.4.6
   ATP C10H12N5O13P3 + GDP C10H12N5O11P2 <-> ADP C10H12N5O10P2 + GTP C10H12N5O14P3  (mitochondrion)
   Genes: NME4 or NME6

5. UMP kinase (GTP)
   H+ + GTP C10H12N5O14P3 + UMP C9H11N2O9P <-> UDP C9H11N2O12P2 + GDP C10H12N5O11P2  (cytoplasm)
   Genes: CMPK1

6. UMP kinase (CTP)
   H+ + CTP C9H12N3O14P3 + UMP C9H11N2O9P <-> UDP C9H11N2O12P2 + CDP C9H12N3O11P2  (cytoplasm)
   Genes: CMPK1

7. Nucleoside-diphosphate kinase (ATP:CDP), EC 2.7.4.6
   ATP C10H12N5O13P3 + CDP C9H12N3O11P2 <-> ADP C10H12N5O10P2 + CTP C9H12N3O14P3  (cytoplasm)
   Genes: NME3 or (NME2 and NME1) or NME6 or NME7 or NME7 or (NME2 and NME1)

8. CTP synthase  NH3, EC 6.3.4.2
   Ammonium + ATP C10H12N5O13P3 + UTP C9H11N2O15P3 <-> 2 H+ + ADP C10H12N5O10P2 + Phosphate + CTP C9H12N3O14P3  (cytoplasm)
   Genes: CTPS1 or CTPS2

9. UMP kinase (UTP)
   H+ + UTP C9H11N2O15P3 + UMP C9H11N2O9P <-> 2 UDP C9H11N2O12P2  (cytoplasm)
   Genes: CMPK1

10. UMP kinase (dATP)
   H+ + DATP C10H12N5O12P3 + UMP C9H11N2O9P <-> UDP C9H11N2O12P2 + DADP C10H12N5O9P2  (cytoplasm)
   Genes: CMPK1

11. Nucleoside-diphosphate kinase (ATP:dADP), EC 2.7.4.6
   ATP C10H12N5O13P3 + DADP C10H12N5O9P2 <-> ADP C10H12N5O10P2 + DATP C10H12N5O12P3  (cytoplasm)
   Genes: NME3 or (NME2 and NME1) or NME6 or NME7 or NME7 or (NME2 and NME1)

12. UMP kinase (dGTP)
   H+ + DGTP C10H12N5O13P3 + UMP C9H11N2O9P <-> UDP C9H11N2O12P2 + DGDP C10H12N5O10P2  (cytoplasm)
   Genes: CMPK1

13. Nucleoside-diphosphate kinase (ATP:dGDP), EC 2.7.4.6
   ATP C10H12N5O13P3 + DGDP C10H12N5O10P2 <-> ADP C10H12N5O10P2 + DGTP C10H12N5O13P3  (cytoplasm)
   Genes: NME3 or (NME2 and NME1) or NME6 or NME7 or NME7 or (NME2 and NME1)

14. Nucleoside-diphosphate kinase (ATP:UDP), EC 2.7.4.6
   ATP C10H12N5O13P3 + UDP C9H11N2O12P2 <-> ADP C10H12N5O10P2 + UTP C9H11N2O15P3  (cytoplasm)
   Genes: NME3 or (NME2 and NME1) or NME6 or NME7 or NME7 or (NME2 and NME1)

15. UMP kinase, EC 2.7.4.14, 2.7.4.22, 2.7.4.4
   H+ + ATP C10H12N5O13P3 + UMP C9H11N2O9P <-> ADP C10H12N5O10P2 + UDP C9H11N2O12P2  (cytoplasm)
   Genes: CMPK1

16. Adenylate kinase, EC 2.7.4.3
   H+ + ATP C10H12N5O13P3 + AMP C10H12N5O7P <-> 2 ADP C10H12N5O10P2  (cytoplasm)
   Genes: AK7 or AK1 or AK5 or AK5 or AK2

17. Guanylate kinase (GMP:ATP), EC 2.7.4.8
   H+ + ATP C10H12N5O13P3 + GMP C10H12N5O8P <-> ADP C10H12N5O10P2 + GDP C10H12N5O11P2  (cytoplasm)
   Genes: GUK1

18. Nucleoside-diphosphate kinase (ATP:GDP), EC 2.7.4.6
   ATP C10H12N5O13P3 + GDP C10H12N5O11P2 <-> ADP C10H12N5O10P2 + GTP C10H12N5O14P3  (cytoplasm)
   Genes: NME3 or (NME2 and NME1) or NME6 or NME7 or NME7 or (NME2 and NME1)

19. Nucleoside-diphosphate kinase (ATP:dTDP), EC 2.7.4.6
   ATP C10H12N5O13P3 + DTDP C10H13N2O11P2 <-> ADP C10H12N5O10P2 + DTTP C10H13N2O14P3  (cytoplasm)
   Genes: NME3 or (NME2 and NME1) or NME6 or NME7 or NME7 or (NME2 and NME1)

20. Nucleoside diphosphate kinase  ATPIDP, EC 2.7.4.6
   ATP C10H12N5O13P3 + IDP C10H11N4O11P2 <-> ADP C10H12N5O10P2 + ITP C10H11N4O14P3  (cytoplasm)
   Genes: NME3 or (NME2 and NME1) or NME6 or NME7 or NME7 or (NME2 and NME1)

21. 5'-nucleotidase (AMP), EC 3.1.3.5
   H2O + AMP C10H12N5O7P <-> Phosphate + Adenosine  (cytoplasm)
   Genes: NT5C2 or NT5C1B or NT5C1B or NT5C or NT5C1A or NT5C3A

22. Adenosine kinase, EC 2.7.1.20, 2.7.1.74
   ATP C10H12N5O13P3 + Adenosine <-> H+ + ADP C10H12N5O10P2 + AMP C10H12N5O7P  (cytoplasm)
   Genes: ADK or ADK

Genes: AK4, AK2, AK5, AK3, NME4, NME6, CMPK1, AK7, AK1, CTPS1, CTPS2, GUK1, NME3, NME2, NME1, NME7, NT5C2, NT5C1B, NT5C, NT5C1A, NT5C3A, ADK

Subsystem: Nucleotide interconversion